One subsystem of Lactobacillus casei subsp. casei ATCC 393 (Tjmoutinho/Lactobacillus), a genome-scale metabolic model of Lacticaseibacillus casei DSM 20011 = JCM 1134 = ATCC 393: 14 reactions and 3 genes.
The model file names no subsystems; reactions are grouped by the subsystem or pathway that their identifiers have in BiGG, VMH, KEGG or MetaCyc, so a group may be only a fragment of its pathway.

1. L-Glutamate:tRNA(Glu) ligase (AMP-forming), EC 6.1.1.17, 6.1.1.24
   ATP + L-Glutamate + tRNA-Glu -> PPi + AMP + H+ + L-Glutamyl-tRNA-Glu  (cytosol)
   Genes: 219334_._4_._peg_._2166

2. Coproporphyrinogen:oxygen oxidoreductase(decarboxylating), EC 1.3.3.3
   O2 + 2 H+ + CoproporphyrinogenIII <-> 2 H2O + 2 CO2 + ProtoporphyrinogenIX  (cytosol)
   Genes: 219334_._4_._peg_._1482

3. protoheme ferro-lyase (protoporphyrin-forming), EC 4.99.1.1
   Protoporphyrin + Fe2+ <-> Heme + 2 H+  (cytosol)
   Genes: 219334_._4_._peg_._1826

4. ATP:cobinamide Cobeta-adenosyltransferase, EC 2.5.1.17
   ATP + H+ + Cobinamide -> Triphosphate + Adenosyl cobinamide  (cytosol)

5. Adenosyl cobinamide kinase, EC 2.7.1.156
   ATP + Adenosyl cobinamide -> ADP + H+ + Adenosyl cobinamide phosphate  (cytosol)

6. Adenosyl cobinamide phosphate guanyltransferase, EC 2.7.7.62
   GTP + Adenosyl cobinamide phosphate -> PPi + H+ + Adenosylcobinamide-GDP  (cytosol)

7. Adenosylcobalamin 5'-phosphate synthase, EC 2.7.8.26
   alpha-Ribazole + Adenosylcobinamide-GDP -> H+ + GMP + Calomide  (cytosol)

8. Protoporphyrinogen-IX:oxygen oxidoreductase, EC 1.3.3.4
   6 H2O + 2 Protoporphyrin -> 3 O2 + 2 ProtoporphyrinogenIX  (cytosol)

9. Nicotinate-nucleotide:dimethylbenzimidazole phospho-D-ribosyltransferase, EC 2.4.2.21
   Nicotinate ribonucleotide + Dimethylbenzimidazole -> H+ + Niacin + alpha-Ribazole 5'-phosphate  (cytosol)

10. alpha-ribazole 5-phosphate phosphatase, EC 3.1.3.73
   H2O + alpha-Ribazole 5'-phosphate -> Phosphate + alpha-Ribazole  (cytosol)

11. Uroporphyrinogen-III carboxy-lyase, EC 4.1.1.37
   4 CO2 + CoproporphyrinogenIII -> 4 H+ + UroporphyrinogenIII  (cytosol)

12. S-Adenosyl-L-methionine:uroporphyrin-III C-methyltransferase, EC 2.1.1.107
   2 S-Adenosyl-L-methionine + UroporphyrinogenIII -> 2 S-Adenosyl-homocysteine + H+ + Precorrin 2  (cytosol)

13. S-Adenosyl-L-methionine:uroporphyrin-III C-methyltransferase, EC 1.3.1.76
   NAD + Precorrin 2 -> NADH + 2 H+ + Sirohydrochlorin  (cytosol)

14. S-Adenosyl-L-methionine:uroporphyrin-III C-methyltransferase, EC 4.99.1.4
   Sirohydrochlorin + Fe2+ -> 2 H+ + Siroheme  (cytosol)

Genes: 219334_._4_._peg_._2166, 219334_._4_._peg_._1482, 219334_._4_._peg_._1826

Subsystem: Porphyrin and chlorophyll metabolism